BC02_66 (blhansen/GEM_method_review): Transport, Mitochondrial
Organism: an organism or community that the file does not name
35 reactions and 10 genes.
The model file names no subsystems; reactions are grouped by the subsystem or pathway that their identifiers have in BiGG, VMH, KEGG or MetaCyc, so a group may be only a fragment of its pathway.

1. Acetoacetate mitochondrial transport via H+ symport
   acetoacetate [cytoplasm] + H+ [cytoplasm] → acetoacetate [mitochondrion] + H+ [mitochondrion]
   Genes: HGNC:10922

2. acetate mitochondrial transport via proton symport
   acetate [cytoplasm] + H+ [cytoplasm] ⇌ acetate [mitochondrion] + H+ [mitochondrion]

3. L-asparagine transport, mitochondrial
   L-asparagine [cytoplasm] → L-asparagine [mitochondrion]

4. cholesterol intracellular transport
   cholesterol [endoplasmic reticulum] ⇌ cholesterol [mitochondrion]

5. CO2 transport (diffusion), mitochondrial
   CO2 [cytoplasm] ⇌ CO2 [mitochondrion]

6. dUTP transport via dUDP antiport
   dUDP(3-) [mitochondrion] + dUTP [cytoplasm] → dUDP(3-) [cytoplasm] + dUTP [mitochondrion]
   Genes: HGNC:14409

7. L-glutamine transport via electroneutral transporter
   L-glutamine [cytoplasm] → L-glutamine [mitochondrion]

8. H2O transport, mitochondrial
   H2O [cytoplasm] ⇌ H2O [mitochondrion]
   Genes: HGNC:642

9. Hydroxymethylglutaryl-CoA reversible mitochondrial transport
   (3S)-3-hydroxy-3-methylglutaryl-CoA [cytoplasm] ⇌ (3S)-3-hydroxy-3-methylglutaryl-CoA [mitochondrion]

10. L-lactate transport via diffusion (cytosol to mitochondria)
   (S)-lactate [cytoplasm] → (S)-lactate [mitochondrion]
   Genes: HGNC:643

11. L-lactate transport, mitochondrial
   H+ [cytoplasm] + (S)-lactate [cytoplasm] ⇌ H+ [mitochondrion] + (S)-lactate [mitochondrion]
   Genes: HGNC:10922

12. malate transport, mitochondrial
   (S)-malate(2-) [cytoplasm] + phosphate [mitochondrion] ⇌ (S)-malate(2-) [mitochondrion] + phosphate [cytoplasm]
   Genes: HGNC:10980

13. superoxide anion transport via diffusion (mitochondria)
   superoxide [cytoplasm] ⇌ superoxide [mitochondrion]

14. O2 transport (diffusion)
   dioxygen [cytoplasm] ⇌ dioxygen [mitochondrion]

15. octanoyl(n-C8:0)-CoA transport
   octanoyl-CoA(4-) [cytoplasm] → octanoyl-CoA(4-) [mitochondrion]

16. phosphate transporter, mitochondrial
   H+ [cytoplasm] + phosphate [cytoplasm] → H+ [mitochondrion] + phosphate [mitochondrion]
   Genes: HGNC:10989

17. L-proline transport, mitochondrial
   L-proline [cytoplasm] ⇌ L-proline [mitochondrion]

18. 5,6,7,8-Tetrahydrofolate transport, diffusion, mitochondrial
   (6S)-5,6,7,8-tetrahydrofolate(2-) [cytoplasm] ⇌ (6S)-5,6,7,8-tetrahydrofolate(2-) [mitochondrion]

19. 27 hydroxy cholesterol transport
   26-hydroxycholesterol [endoplasmic reticulum] ⇌ 26-hydroxycholesterol [mitochondrion]

20. lipid, flip-flop intracellular transport
   5beta-cholestane-3alpha,7alpha,12alpha-triol [cytoplasm] ⇌ 5beta-cholestane-3alpha,7alpha,12alpha-triol [mitochondrion]

21. Mitochondrial Carrier (MC) TCDB:2.A.29.21.1
   GDP(3-) [mitochondrion] + GTP(4-) [cytoplasm] ⇌ GDP(3-) [cytoplasm] + GTP(4-) [mitochondrion]
   Genes: HGNC:10992

22. Mitochondrial Carrier (MC) TCDB:2.A.29.2.2
   2-oxoglutarate(2-) [cytoplasm] + succinate(2-) [mitochondrion] ⇌ 2-oxoglutarate(2-) [mitochondrion] + succinate(2-) [cytoplasm]

23. Postulated transport reaction
   thymine [cytoplasm] → thymine [mitochondrion]

24. Free diffusion
   hydrogencarbonate [cytoplasm] ⇌ hydrogencarbonate [mitochondrion]

25. Facilitated diffusion
   folic acid [cytoplasm] → folic acid [mitochondrion]

26. Facilitated diffusion
   5,6-dihydrothymine [mitochondrion] → 5,6-dihydrothymine [cytoplasm]

27. Mitochondrial Carrier (MC) TCDB:2.A.29.2.7
   2-oxoglutarate(2-) [cytoplasm] + phosphate [mitochondrion] → 2-oxoglutarate(2-) [mitochondrion] + phosphate [cytoplasm]
   Genes: HGNC:10980

28. Major Facilitator(MFS) TCDB:2.A.1.4.7
   sn-glycerol 3-phosphate(2-) [cytoplasm] + phosphate [mitochondrion] → sn-glycerol 3-phosphate(2-) [mitochondrion] + phosphate [cytoplasm]
   Genes: HGNC:11024

29. diphopshate transporter, mitochondrial
   diphosphate(3-) [cytoplasm] ⇌ diphosphate(3-) [mitochondrion]

30. citrulline mitochondrial transport via proton antiport
   L-citrulline [mitochondrion] ⇌ L-citrulline [cytoplasm]
   Genes: HGNC:22921 or HGNC:10985

31. ornithine mitochondrial transport exchange with citruline
   L-citrulline [cytoplasm] + H+ [cytoplasm] + ornithine [mitochondrion] → L-citrulline [mitochondrion] + H+ [mitochondrion] + ornithine [cytoplasm]
   Genes: HGNC:10985 or HGNC:22921

32. Mitochondrial Carrier (MC) TCDB:2.A.29.19.1
   L-citrulline [cytoplasm] + ornithine [mitochondrion] ⇌ L-citrulline [mitochondrion] + ornithine [cytoplasm]
   Genes: HGNC:22921

33. Mitochondrial Carrier (MC) TCDB:2.A.29.19.1
   L-citrulline [mitochondrion] + H+ [cytoplasm] + L-lysinium(1+) [cytoplasm] → L-citrulline [cytoplasm] + H+ [mitochondrion] + L-lysinium(1+) [mitochondrion]
   Genes: HGNC:22921

34. Mitochondrial Carrier (MC) TCDB:2.A.29.19.1
   H+ [cytoplasm] + L-lysinium(1+) [mitochondrion] + ornithine [cytoplasm] → H+ [mitochondrion] + L-lysinium(1+) [cytoplasm] + ornithine [mitochondrion]
   Genes: HGNC:22921

35. ornithine mitochondrial transport via proton antiport
   H+ [cytoplasm] + ornithine [mitochondrion] → H+ [mitochondrion] + ornithine [cytoplasm]
   Genes: HGNC:10985 or HGNC:22921

Genes: HGNC:10922, HGNC:22921, HGNC:10985, HGNC:14409, HGNC:642, HGNC:643, HGNC:10980, HGNC:10989, HGNC:10992, HGNC:11024